uracil degradation I (reductive) in an organism or community that the file does not name
Subsystem of Leptolyngbya_sp.O-77 (paromita98/RECONSTRUCTION-OF-GENOME-SCALE-METABOLIC-MODEL), a genome-scale metabolic model of an organism or community that the file does not name. It holds 8 reactions and 2 genes.

1. 5,6-Dihydrouracil amidohydrolase (rxn01626_c0), EC 3.5.2.2
   H2O + Hydrouracil → H+ + 3-Ureidopropanoate  (cytosol)
   Genes: NZ_AP017367_1_5195786_5197111

2. N-Carbamoyl-beta-alanine amidohydrolase (rxn00654_c0), EC 3.5.1.6
   H2O + 2 H+ + 3-Ureidopropanoate → CO2 + NH3 + beta-Alanine  (cytosol)
   Genes: NZ_AP017367_1_1977364_1978146

3. 5,6-Dihydrothymine amidohydrolase (rxn02190_c0), EC 3.5.2.2
   H2O + Dihydrothymine ⇌ H+ + 3-Ureidoisobutyrate  (cytosol)
   Genes: NZ_AP017367_1_5195786_5197111

4. 3-Ureidoisobutyrate amidohydrolase (rxn03188_c0), EC 3.5.1.6
   H2O + 2 H+ + 3-Ureidoisobutyrate → CO2 + NH3 + 3-Aminoisobutanoate  (cytosol)
   Genes: NZ_AP017367_1_1977364_1978146

5. 3-Ureidoisobutyrate amidohydrolase (rxn15489_c0), EC 3.5.1.6
   H2O + 2 H+ + 3-Ureidoisobutyrate → CO2 + NH3 + D-3-Amino-isobutanoate  (cytosol)
   Genes: NZ_AP017367_1_1977364_1978146

6. 3-Ureidoisobutyrate amidohydrolase (rxn15490_c0), EC 3.5.1.6
   H2O + 2 H+ + 3-Ureidoisobutyrate → CO2 + NH3 + L-3-Amino-isobutyrate  (cytosol)
   Genes: NZ_AP017367_1_1977364_1978146

7. 5,6-dihydro-5-fluorouracil amidohydrolase (rxn11755_c0), EC 3.5.2.2
   H2O + 5-Fluorodihydrouracil ⇌ H+ + 2-Fluoro-3-ureidopropionic acid  (cytosol)
   Genes: NZ_AP017367_1_5195786_5197111

8. alpha-fluoro-beta-ureidopropionic acid amidohydrolase (rxn11756_c0), EC 3.5.1.6
   H2O + 2 H+ + 2-Fluoro-3-ureidopropionic acid → CO2 + NH3 + alpha-Fluoro-beta-alanine  (cytosol)
   Genes: NZ_AP017367_1_1977364_1978146